AGORA 1.03 Ruminococcaceae bacterium D16, a genome-scale metabolic model of Ruminococcaceae bacterium D16: subsystems with one or two reactions

Aminobenzoate degradation
1. 4-Nitrophenyl phosphate phosphohydrolase
   4-nitrophenyl phosphate(2-) + H2O -> H+ + phosphate + 4-Hydroxynitrobenzene, p-Nitrophenol  (cytosol)
   Genes: 552398.3.peg.1925

Tropane, piperidine and pyridine alkaloid biosynthesis
1. 2-Aminoadipate 6-semialdehyde, EC 1.2.1.31, 1.4.1.18
   L-allysine -> H2O + H+ + 1-piperideine-6-carboxylate  (cytosol)

beta-Alanine metabolism
1. Aminobutyraldehyde Dehydrogenase, EC 1.2.1.-, 1.2.1.19, 1.2.1.3
   4-Aminobutanal + H2O + NAD+ -> 4-Aminobutanoate + 2 H+ + NADH  (cytosol)
   Genes: 552398.3.peg.1089
2. 4-Aminobutyraldehyde:nad[c]+ oxidoreductase
   4-Aminobutanal + H2O + NADP+ <-> 4-Aminobutanoate + 2 H+ + NADPH  (cytosol)
   Genes: 552398.3.peg.1089

Phosphonate and phosphinate metabolism
1. 2 aminoethylphosphonate pyruvate transaminase
   (2-Aminoethyl)phosphonate + pyruvate -> L-alanine + Phosphonoacetaldehyde  (cytosol)
   Genes: 552398.3.peg.399

Ubiquinone and other terpenoid-quinone biosynthesis
1. S-adenosylmethione:2-demthylmenaquinone methyltransferase (menaquinone 8)
   2-Demethylmenaquinone 8 + S-Adenosyl-L-methionine <-> S-Adenosyl-L-homocysteine + H+ + Menaquinone 8  (cytosol)
   Genes: 552398.3.peg.616
2. 2-heptaprenyl-1,4-naphthoquinone methyltransferase (EC 2.1.1.163)
   S-Adenosyl-L-methionine + Demethylphylloquinone <-> S-Adenosyl-L-homocysteine + H+ + phylloquinone  (cytosol)
   Genes: 552398.3.peg.616

Nitrogen metabolism
1. carbamate hydro-lyase
   Carbamate + 2 H+ <-> CO2 + Ammonium  (cytosol)

Benzoate degradation
1. 4-carboxymuconolactone decarboxylase, EC 4.1.1.44
   2-Carboxy-2,5-dihydro-5-oxofuran-2-acetate + H+ -> 5-Oxo-4,5-dihydrofuran-2-acetate + CO2  (cytosol)
   Genes: 552398.3.peg.504

Others
1. NG,NG-Dimethyl-L-arginine dimethylamidohydrolase
   NG,NG-Dimethyl-L-arginine + H2O <-> L-citrulline + Dimethylamine  (cytosol)
   Genes: 552398.3.peg.2983 and 552398.3.peg.2986
2. RE3351C
   5-Hydroxyisourate + H2O <-> (R)-Allantoin + CO2  (cytosol)

Nucleotide sugar metabolism
1. Glucose-1-Phosphate Thymidylyltransferase, EC 2.7.7.24
   dTTP + D-Glucose 1-phosphate + H+ -> dTDP-glucose(2-) + Diphosphate  (cytosol)
   Genes: 552398.3.peg.1152
2. DTDPglucose 4, 6-Dehydratase, EC 4.2.1.46
   dTDP-glucose(2-) -> dTDP-4-dehydro-6-deoxy-alpha-D-glucose(2-) + H2O  (cytosol)
   Genes: 552398.3.peg.824

Lipopolysaccharide biosynthesis
1. glucosyltransferase III (LPS core synthesis)
   glucosyl-galactosyl-glucosyl-inner core oligosaccharide lipid A + UDPglucose -> glucosyl-glucosyl-galactosyl-glucosyl-inner core oligosaccharide lipid A + H+ + UDP  (cytosol)
   Genes: 552398.3.peg.1801
2. Glucosyltransferase IV, reversible
   phosphate + Sucrose <-> D-Fructose + D-Glucose 1-phosphate  (cytosol)
   Genes: 552398.3.peg.1751

tRNA Charging
1. glutamyl-tRNA reductase, EC 1.2.1.70
   L-Glutamyl-tRNA(Glu) + H+ + NADPH -> L-Glutamate 1-semialdehyde + NADP+ + tRNA (Glu)  (cytosol)
2. Glutamyl-tRNA synthetase, EC 6.1.1, 6.1.1.17, 6.1.1.24
   ATP + L-glutamate(1-) + tRNA (Glu) -> AMP + L-Glutamyl-tRNA(Glu) + Diphosphate  (cytosol)
   Genes: 552398.3.peg.1105

Miscellaneous
1. Carboxylic Acid Dissociation
   CO2 + H2O <-> H+ + Bicarbonate  (cytosol)
   Genes: 552398.3.peg.2617

Squalene and cholesterol synthesis
1. Isopentenyl-Diphosphate D-Isomerase, EC 5.3.3.2
   Isopentenyl diphosphate <-> Dimethylallyl diphosphate  (cytosol)
   Genes: 552398.3.peg.495

Aminophosphonate metabolism
1. phosphonoacetaldehyde hydrolase
   H2O + Phosphonoacetaldehyde -> acetaldehyde + phosphate  (cytosol)
   Genes: 552398.3.peg.400

Oxidative phosphorylation
1. Inorganic Diphosphatase, EC 3.6.1.1
   H2O + Diphosphate -> H+ + 2 phosphate  (cytosol)
   Genes: 552398.3.peg.1326

Selenoamino acid metabolism
1. Selenophosphate Synthase, EC 2.7.9.3
   ATP + H2O + Selenide -> AMP + phosphate + Selenophosphate  (cytosol)
   Genes: 552398.3.peg.977

ROS detoxification
1. hydrogen peroxide reductase (thioredoxin), EC 1.11.1.15, 1.11.1.16
   Hydrogen peroxide + Reduced thioredoxin -> 2 H2O + Oxidized thioredoxin  (cytosol)
   Genes: 552398.3.peg.1878

Sulfur metabolism
1. Thioredoxin reductase (EC 1.8.1.9)
   H+ + NADPH + Oxidized thioredoxin <-> NADP+ + Reduced thioredoxin  (cytosol)
   Genes: 552398.3.peg.1877 or 552398.3.peg.2581